AGORA2 Lactobacillus nov ERR2221311: Exchange/demand reaction
Organism: Lactobacillus nov ERR2221311
115 reactions and 112 genes.
Reactions are grouped by the subsystem they have in other AGORA2 strains.

reaction | equation | compartment | EC | gene rule | PMID
Demand for ATP, Cytosolic | ATP + Water -> ADP + proton + hydrogenphosphate | cytoplasm | - | - | -
DNA replication | -> DNA replication | cytoplasm | - | ERR2221311.contigs.RAST.CDS.1557 and ERR2221311.contigs.RAST.CDS.589 and ERR2221311.contigs.RAST.CDS.414 and ERR2221311.contigs.RAST.CDS.300 and ERR2221311.contigs.RAST.CDS.347 and ERR2221311.contigs.RAST.CDS.830 and ERR2221311.contigs.RAST.CDS.301 and ERR2221311.contigs.RAST.CDS.417 and ERR2221311.contigs.RAST.CDS.836 and ERR2221311.contigs.RAST.CDS.418 and ERR2221311.contigs.RAST.CDS.304 and ERR2221311.contigs.RAST.CDS.305 and ERR2221311.contigs.RAST.CDS.1556 and ERR2221311.contigs.RAST.CDS.307 and ERR2221311.contigs.RAST.CDS.978 and unknown gene and ERR2221311.contigs.RAST.CDS.362 and ERR2221311.contigs.RAST.CDS.147 and ERR2221311.contigs.RAST.CDS.156 and ERR2221311.contigs.RAST.CDS.146 and (ERR2221311.contigs.RAST.CDS.928 or ERR2221311.contigs.RAST.CDS.141) and ERR2221311.contigs.RAST.CDS.865 and unknown gene | -
Protein biosynthesis | -> Protein biosynthesis | cytoplasm | - | ERR2221311.contigs.RAST.CDS.355 and ERR2221311.contigs.RAST.CDS.686 and ERR2221311.contigs.RAST.CDS.867 and ERR2221311.contigs.RAST.CDS.696 and ERR2221311.contigs.RAST.CDS.866 and ERR2221311.contigs.RAST.CDS.282 and ERR2221311.contigs.RAST.CDS.1535 and ERR2221311.contigs.RAST.CDS.306 and ERR2221311.contigs.RAST.CDS.1520 and ERR2221311.contigs.RAST.CDS.1109 and ERR2221311.contigs.RAST.CDS.348 and ERR2221311.contigs.RAST.CDS.1750 and ERR2221311.contigs.RAST.CDS.1522 and ERR2221311.contigs.RAST.CDS.1512 and (ERR2221311.contigs.RAST.CDS.1103 or ERR2221311.contigs.RAST.CDS.803) and ERR2221311.contigs.RAST.CDS.1519 and ERR2221311.contigs.RAST.CDS.1526 and ERR2221311.contigs.RAST.CDS.602 and ERR2221311.contigs.RAST.CDS.193 and ERR2221311.contigs.RAST.CDS.372 and ERR2221311.contigs.RAST.CDS.1234 and ERR2221311.contigs.RAST.CDS.1533 and ERR2221311.contigs.RAST.CDS.688 and ERR2221311.contigs.RAST.CDS.1521 and ERR2221311.contigs.RAST.CDS.880 and ERR2221311.contigs.RAST.CDS.1524 and ERR2221311.contigs.RAST.CDS.1265 and ERR2221311.contigs.RAST.CDS.1239 and ERR2221311.contigs.RAST.CDS.1542 and ERR2221311.contigs.RAST.CDS.1523 and ERR2221311.contigs.RAST.CDS.1551 and ERR2221311.contigs.RAST.CDS.566 and ERR2221311.contigs.RAST.CDS.1545 and ERR2221311.contigs.RAST.CDS.1530 and ERR2221311.contigs.RAST.CDS.877 and ERR2221311.contigs.RAST.CDS.1328 and ERR2221311.contigs.RAST.CDS.1528 and ERR2221311.contigs.RAST.CDS.1560 and ERR2221311.contigs.RAST.CDS.367 and ERR2221311.contigs.RAST.CDS.1559 and ERR2221311.contigs.RAST.CDS.814 and ERR2221311.contigs.RAST.CDS.1543 and ERR2221311.contigs.RAST.CDS.1537 and ERR2221311.contigs.RAST.CDS.1511 and ERR2221311.contigs.RAST.CDS.813 and ERR2221311.contigs.RAST.CDS.1536 and (ERR2221311.contigs.RAST.CDS.1822 or ERR2221311.contigs.RAST.CDS.1765) and ERR2221311.contigs.RAST.CDS.1529 and ERR2221311.contigs.RAST.CDS.592 and unknown gene and ERR2221311.contigs.RAST.CDS.795 and ERR2221311.contigs.RAST.CDS.936 and ERR2221311.contigs.RAST.CDS.1561 and ERR2221311.contigs.RAST.CDS.976 and ERR2221311.contigs.RAST.CDS.308 and ERR2221311.contigs.RAST.CDS.1541 and ERR2221311.contigs.RAST.CDS.807 and ERR2221311.contigs.RAST.CDS.1550 and (ERR2221311.contigs.RAST.CDS.1531 or ERR2221311.contigs.RAST.CDS.710) and ERR2221311.contigs.RAST.CDS.591 and ERR2221311.contigs.RAST.CDS.1290 and ERR2221311.contigs.RAST.CDS.1525 and ERR2221311.contigs.RAST.CDS.1322 and ERR2221311.contigs.RAST.CDS.299 and ERR2221311.contigs.RAST.CDS.310 and ERR2221311.contigs.RAST.CDS.1534 and ERR2221311.contigs.RAST.CDS.1708 and ERR2221311.contigs.RAST.CDS.1532 and ERR2221311.contigs.RAST.CDS.1110 and ERR2221311.contigs.RAST.CDS.1517 and ERR2221311.contigs.RAST.CDS.977 and ERR2221311.contigs.RAST.CDS.1013 and ERR2221311.contigs.RAST.CDS.1283 and ERR2221311.contigs.RAST.CDS.1527 and ERR2221311.contigs.RAST.CDS.543 and ERR2221311.contigs.RAST.CDS.503 and ERR2221311.contigs.RAST.CDS.1518 | -
RNA transcription | -> RNA transcription | cytoplasm | - | ERR2221311.contigs.RAST.CDS.1508 and ERR2221311.contigs.RAST.CDS.864 and unknown gene and ERR2221311.contigs.RAST.CDS.370 and unknown gene and ERR2221311.contigs.RAST.CDS.361 and ERR2221311.contigs.RAST.CDS.1544 and ERR2221311.contigs.RAST.CDS.298 and ERR2221311.contigs.RAST.CDS.926 and ERR2221311.contigs.RAST.CDS.402 and ERR2221311.contigs.RAST.CDS.1489 and ERR2221311.contigs.RAST.CDS.1490 and ERR2221311.contigs.RAST.CDS.1507 | -
Boundary reactions, cytoplasm, leaves the system: 4-Hydroxy-benzyl alcohol; 5-deoxyribose; teichuronic acid (GlcA + GalNac, 45 repeating unit).
Boundary reactions, extracellular, both ways: meso-2,6-Diaminoheptanedioate; Acetate; Acetaldehyde; N-acetyl-D-glucosamine; 2-Oxoglutarate; D-alanine; L-alanyl-L-aspartate; L-alanyl-L-glutamine; L-alanyl-L-glutamate; L-alanylglycine; L-alanyl-L-histidine; L-alanyl-L-leucine; L-alanyl-L-threonine; Arbutin; L-arginine; Arsenobetaine; calcium(2+); Cadmium; cellobiose; L-cysteinylglycine; Chloride; Carbon dioxide; Co2+; Cu2+; Diacetyl; Ethanol; Fe2+; Fe3+; Folate; D-Fructose; D-Galactose; galactitol; D-Glucosamine; D-glucose; L-glutamine; L-glutamate; Glycine; Glycyl-L-asparagine; Glycyl-L-aspartate; glycine betaine; Glycerol; Glycerol 3-phosphate; Gly-Cys; Glycyl-L-glutamine; Glycyl-L-glutamate; Glycylleucine; Glycyl-L-methionine; Glycylphenylalanine; Glycylproline; Glycyl-L-tyrosine; proton; Water; Hg2+; L-histidine; Hypoxanthine; L-isoleucine; potassium; D-lactate; L-lactate; L-leucine; L-lysine; L-malate; Maltose; D-Mannose; mannotriose (beta-1,4); D-Methionine; L-methionine; L-methionyl-L-alanine; L-methionine-R-sulfoxide; L-Methionine Sulfoxide; magnesium; Mn2+; D-Mannitol; Menaquinone 7; Sodium; Nicotinate; Ammonium; O2; Ornithine; Lead; L-phenylalanine; Protoheme; hydrogenphosphate; (R)-Pantothenate; L-proline; Putrescine; Ubiquinone-8; Riboflavin; Salicin; D-glucitol; D-serine; L-serine; Siroheme; sulfate; Spermidine; Stachyose; Succinate; Sucrose; Thiamin; Trehalose; L-tryptophan; L-tyrosine; uracil; L-valine; Xanthine; Zinc.
Boundary reactions, cytoplasm, both ways: Produced biomass; Peptidoglycan polymer (n-1 subunits).